A KEGG organism pathway
Organism: Pseudomonas putida GB-1 (Prokaryotes > Bacteria > other Gammaproteobacteria > Pseudomonas)
Genes are placed on KEGG's reference pathway by orthology. The organism may not use every step.

## Interactions and regulation (reference wiring, genes placed by orthology)
The complex of PputGB1_5037 [chpC] + PputGB1_5040 [pilI] + PputGB1_5039 [pilJ] + PputGB1_5038 [chpA] activates PputGB1_5041 [pilH] and PputGB1_5042 [pilG] by phosphorylation.
PputGB1_0454 [crp] represses expression of PputGB1_3934 [flrA].
PputGB1_1450 [sagS] activates PputGB1_3923 [hptB] by phosphorylation.
PputGB1_3923 [hptB] activates PputGB1_3924 [hsbR] by phosphorylation.
PputGB1_3924 [hsbR] inhibits PputGB1_3925 [hsbA] by phosphorylation.
PputGB1_3925 [hsbA] inhibits PputGB1_3956 [flgM].
PputGB1_3956 [flgM] inhibits PputGB1_3910 [fliA].
PputGB1_3744 [two-component system, sensor histidine kinase] activates PputGB1_3923 [hptB] by phosphorylation.
PputGB1_3139 [two-component system, sensor histidine kinase] activates PputGB1_3923 [hptB] by phosphorylation.
PputGB1_4835 [ladS] activates PputGB1_1252 [barA].
PputGB1_1252 [barA] activates PputGB1_3672 [uvrY]/PputGB1_3131 [uvrY] by phosphorylation.
PputGB1_1338 [csrA]/PputGB1_3547 [csrA]/PputGB1_3977 [csrA] represses expression of PputGB1_2774 [impM] group (PputGB1_2774 [impM], PputGB1_2775 [impL], PputGB1_2773 [impL], PputGB1_3221 [impL], PputGB1_2771 [impJ], PputGB1_3231 [impJ], PputGB1_2777 [impA], PputGB1_2764 [impB], PputGB1_3224 [impB], PputGB1_2765 [impC], PputGB1_3225 [impC], PputGB1_0192 [hcp], PputGB1_3233 [hcp], PputGB1_0772 [hcp], PputGB1_2776 [hcp], PputGB1_4661 [hcp], PputGB1_2768 [impH], PputGB1_3228 [impH], PputGB1_2769 [vasG]) and PputGB1_4572 [algA]/PputGB1_1665 [pslH].
The complex of PputGB1_1093 [wspA] + PputGB1_1094 [wspB]/PputGB1_1096 [wspD] + PputGB1_1097 [wspE] activates PputGB1_1099 [wspR] and PputGB1_1098 [wspF] by phosphorylation.
PputGB1_1098 [wspF] inhibits PputGB1_1093 [wspA].
PputGB1_4877 [retS] inhibits PputGB1_1252 [barA].
3',5'-Cyclic diGMP activates PputGB1_4563 [alg44].
3',5'-Cyclic diGMP inhibits PputGB1_3934 [flrA].
PputGB1_3934 [flrA] represses expression of PputGB1_4572 [algA]/PputGB1_1665 [pslH].

## Genes
PputGB1_5039: methyl-accepting chemotaxis sensory transducer [K02660]
PputGB1_5040: CheW protein [K02659]
PputGB1_5038: CheA signal transduction histidine kinase [K06596]
PputGB1_5037: CheW domain protein [K06598]
PputGB1_5041: response regulator receiver protein [K02658]
PputGB1_5042: response regulator receiver protein [K02657]
PputGB1_4970: Calcineurin phosphoesterase domain protein [K03651; EC 3.1.4.53]
PputGB1_0454: transcriptional regulator, Crp/Fnr family [K10914]
PputGB1_3934: sigma54 specific transcriptional regulator, Fis family [K10941]
PputGB1_0448: anthranilate synthase component I [K01657; EC 4.1.3.27]
PputGB1_0450: glutamine amidotransferase of anthranilate synthase [K01658; EC 4.1.3.27]
PputGB1_1252: multi-sensor hybrid histidine kinase [K07678; EC 2.7.13.3]
PputGB1_4835: integral membrane sensor signal transduction histidine kinase [K20971]
PputGB1_4877: integral membrane sensor hybrid histidine kinase [K20972]
PputGB1_3672: two component transcriptional regulator, LuxR family [K07689]
PputGB1_3131: two component transcriptional regulator, LuxR family [K07689]
PputGB1_1338: carbon storage regulator, CsrA [K03563]
PputGB1_3547: carbon storage regulator, CsrA [K03563]
PputGB1_3977: carbon storage regulator, CsrA [K03563]
PputGB1_1450: histidine kinase [K20973; EC 2.7.13.3]
PputGB1_3744: integral membrane sensor hybrid histidine kinase [K20974; EC 2.7.13.3]
PputGB1_3139: PAS/PAC sensor hybrid histidine kinase [K20975; EC 2.7.13.3]
PputGB1_3923: Hpt protein [K20976]
PputGB1_3924: response regulator receiver protein [K20977]
PputGB1_3925: anti-sigma-factor antagonist [K20978]
PputGB1_3956: anti-sigma-28 factor, FlgM [K02398]
PputGB1_3910: RNA polymerase, sigma 28 subunit, FliA/WhiG [K02405]
PputGB1_2774: conserved hypothetical protein [K11890]
PputGB1_2775: OmpA/MotB domain protein [K11891]
PputGB1_2773: type VI secretion protein IcmF [K11891]
PputGB1_3221: type VI secretion protein IcmF [K11891]
PputGB1_2771: type VI secretion protein, VC_A0114 family [K11893]
PputGB1_3231: type VI secretion protein, VC_A0114 family [K11893]
PputGB1_2777: type VI secretion-associated protein, ImpA family [K11902]
PputGB1_2764: type VI secretion protein, VC_A0107 family [K11901]
PputGB1_3224: type VI secretion protein, VC_A0107 family [K11901]
PputGB1_2765: type VI secretion protein, EvpB/VC_A0108 family [K11900]
PputGB1_3225: type VI secretion protein, EvpB/VC_A0108 family [K11900]
PputGB1_0192: type VI secretion system effector, Hcp1 family [K11903]
PputGB1_3233: type VI secretion system effector, Hcp1 family [K11903]
PputGB1_0772: type VI secretion system effector, Hcp1 family [K11903]
PputGB1_2776: type VI secretion system effector, Hcp1 family [K11903]
PputGB1_4661: type VI secretion system effector, Hcp1 family [K11903]
PputGB1_2768: type VI secretion protein, VC_A0111 family [K11895]
PputGB1_3228: type VI secretion protein, VC_A0111 family [K11895]
PputGB1_2769: type VI secretion ATPase, ClpV1 family [K11907]
PputGB1_1093: methyl-accepting chemotaxis sensory transducer [K13487]
PputGB1_1097: CheA signal transduction histidine kinase [K13490]
PputGB1_1094: CheW protein [K13488]
PputGB1_1096: CheW protein [K13489]
PputGB1_1098: response regulator receiver modulated CheB methylesterase [K13491; EC 3.1.1.61]
PputGB1_1099: response regulator receiver modulated diguanylate cyclase [K11444; EC 2.7.7.65]
PputGB1_4668: diguanylate cyclase [K21021; EC 2.7.7.65]
PputGB1_2333: diguanylate cyclase/phosphodiesterase [K21023; EC 2.7.7.65]
PputGB1_4474: diguanylate cyclase/phosphodiesterase [K21024; EC 3.1.4.52]
PputGB1_4572: mannose-1-phosphate guanylyltransferase/mannose-6-phosphate isomerase [K16011; EC 2.7.7.13, 5.3.1.8]
PputGB1_1665: glycosyl transferase group 1 [K21001]
PputGB1_4563: type IV pilus assembly PilZ [K19291; EC 2.4.1.33]

The pathway described above: Biofilm formation - Pseudomonas aeruginosa - Pseudomonas putida GB-1
KEGG pathway ppg02025
Class: Cellular Processes > Cellular community - prokaryotes

Surface colonization and subsequent biofilm formation and development provide numerous advantages to microorganisms. The main key actors relevant in the regulation of biofilm formation by Pseudomonas aeruginosa include cAMP/Vfr signaling, quorum sensing (QS) systems, Gac/Rsm pathway, and c-di-GMP signaling. cAMP/Vfr signaling regulates the transcription of hundreds of genes encoding diverse virulence factors, including the type 2 secretion system and type 3 secretion system and their associated toxins, type IV pili, and flagella. It is demonstrated that the accumulation of cAMP inhibits the attachment phase of biofilm formation. The QS systems are arranged hierarchically with the las system positively regulating both the rhl and PQS systems. These three QS systems are involved in the regulation of virulence factor production, biofilm maturation, and motility phenotypes. GacS/GacA two-component system is promoting the expression of two small regulatory RNAs, RsmY and RsmZ, which sequester the translational repressor RsmA. Titration of RsmA induces the production of sessile and biofilm determinants, whereas free RsmA leads to a planktonic and more virulent lifestyle. c-di-GMP is a ubiquitous bacterial second messenger. Synthesis and degradation of c-di-GMP is facilitated by diguanylate cyclases (DGC) and phosphodiesterases (PDE). High intracellular levels of c-di-GMP evoke the processes leading to the production of biofilm matrix, while a decrease in its level causes an increase in cell motility and transition into the planktonic forms of growth.
